One subsystem of filtered-Reactions.tbl (DriesClose/Validation-PaRMMoSaHN), a genome-scale metabolic model of an organism or community that the file does not name: 5 reactions and 1 gene.

- NAD + trans-4-Hydroxy-L-proline => 2 H+ + NADH + 3-Hydroxy-L-1-pyrroline-5-carboxylate in the cytosol. trans-4-Hydroxy-L-proline:NAD+ 5-oxidoreductase (EC 1.5.1.2), encoded by BCPNCO_16625.
- NADP + trans-4-Hydroxy-L-proline => 2 H+ + NADPH + 3-Hydroxy-L-1-pyrroline-5-carboxylate in the cytosol. trans-4-Hydroxy-L-proline:NADP+ 5-oxidoreductase (EC 1.5.1.2), encoded by BCPNCO_16625.
- 2 H+ + NADH + 1-Pyrroline-5-carboxylate => NAD + L-Proline in the cytosol. L-Proline:NAD+ 5-oxidoreductase (EC 1.5.1.2), encoded by BCPNCO_16625.
- L-Proline + Ubiquinone-8 => H+ + 1-Pyrroline-5-carboxylate + Ubiquinol-8 in the cytosol. proline oxidase (EC 1.5.1.2), encoded by BCPNCO_16625.
- 2 H+ + NADPH + 1-Pyrroline-5-carboxylate => NADP + L-Proline in the cytosol. L-Proline:NADP+ 5-oxidoreductase (EC 1.5.1.2), encoded by BCPNCO_16625.

Subsystem: L-arginine degradation VI (arginase 2 pathway)